Path2Models BMID000000141797: Retinol metabolism
Organism: Streptococcus uberis (strain ATCC BAA-854 / 0140J)
3 reactions and 3 genes.
The model assigns no subsystems; reactions are grouped by the KEGG pathway of their KEGG reaction, so a group may be only a fragment of its pathway. Arrows are two-way because the pipeline did not curate directions.

reaction | equation | compartment | EC | gene rule | PMID
MNXR4592_i: retinol:NAD+ oxidoreductase | H(+) + NADH(2-) + retinal ⇌ all-trans-retinol + NAD(+) | intracellular | 1.1.1.1, 1.1.1.105 | SUB0101 or SUB1076 | -
MNXR4593_i: retinol: NADP+ oxidoreductase | H(+) + retinal + NADPH ⇌ all-trans-retinol + NADP(+) | intracellular | 1.1.1.-, 1.1.1.105, 1.1.1.300 | SUB0101 or SUB1076 | -
MNXR6164_i: retinyl-palmitate palmitohydrolase | H2O + all-trans-retinyl palmitate ⇌ H(+) + palmitate + all-trans-retinol | intracellular | 3.1.1.-, 3.1.1.1, 3.1.1.13, 3.1.1.21, 3.1.1.3, 3.1.1.64 | MetaCyc_GJ7D_1787_MONOMER | -

Genes: SUB0101, SUB1076, MetaCyc_GJ7D_1787_MONOMER